2-oxoglutarate decarboxylation to succinyl-CoA in an organism or community that the file does not name
Subsystem of output_orthofinder_from_IAI1 (PaulineGHG/aucomana), a genome-scale metabolic model of an organism or community that the file does not name. It holds 3 reactions and 3 genes.

1. dihydrolipoyltranssuccinase
   2-oxoglutarate + a [2-oxoglutarate dehydrogenase E2 protein] N6-lipoyl-L-lysine + H+ -> a [2-oxoglutarate dehydrogenase E2 protein] N6-S-succinyldihydrolipoyl-L-lysine + CO2  (cytosol)
   Genes: (EcHS_A0773) or (EcHS_A0774)

2. 2-oxoglutarate decarboxylase, thiamin-requiring
   CoA + a [2-oxoglutarate dehydrogenase E2 protein] N6-S-succinyldihydrolipoyl-L-lysine -> succinyl-CoA + a [2-oxoglutarate dehydrogenase E2 protein] N6-dihydrolipoyl-L-lysine  (cytosol)
   Genes: (EcHS_A0773) or (EcHS_A0774)

3. 2-oxoglutarate decarboxylase, thiamin-requiring
   a [2-oxoglutarate dehydrogenase E2 protein] N6-dihydrolipoyl-L-lysine + NAD+ -> a [2-oxoglutarate dehydrogenase E2 protein] N6-lipoyl-L-lysine + NADH + H+  (cytosol)
   Genes: (EcHS_A0120) or (EcHS_A0773) or (EcHS_A0774)

Genes: EcHS_A0773, EcHS_A0774, EcHS_A0120